Triacylglycerol Degradation TG(18:1(11Z)/18:2(9Z,12Z)/22:0) (SMP0012958, PW013821)

Organism: Arabidopsis thaliana
Category: Metabolite Pathway / Metabolic

Steps:
1. Water + TG(18:1(11Z)/18:2(9Z,12Z)/22:0) => DG(18:1(11Z)/18:2(9Z,12Z)/0:0) + Hydrogen Ion + Behenic acid; enzyme: triacylglycerol lipase (SDP1); EC 3.1.1.3
2. Water + DG(18:1(11Z)/18:2(9Z,12Z)/0:0) => Hydrogen Ion + MG(0:0/18:2(9Z,12Z)/0:0) + cis-Vaccenic acid; enzyme: diglyceride lipase (?); EC 3.1.1.34/3.1.1.79
3. MG(0:0/18:2(9Z,12Z)/0:0) => MG(18:2(9Z,12Z)/0:0/0:0); spontaneous
4. Water + MG(18:2(9Z,12Z)/0:0/0:0) => Glycerol + Linoleic acid + Hydrogen Ion; enzyme: acylhydrolase (DSEL); EC 3.1.1.23
5. Glycerol + Adenosine triphosphate <=> Adenosine diphosphate + Hydrogen Ion + Glycerol 3-phosphate; enzyme: glycerol kinase (NHO1); EC 2.7.1.30
6. Transport: Glycerol 3-phosphate [Cytosol] => Glycerol 3-phosphate [Mitochondrial Inner Membrane]; transporter: glycerol 3-phosphate transporter (?)
7. Glycerol 3-phosphate + an electron-transfer quinone => Glycerone phosphate + electron-transfer quinol; enzyme: glycerol-3-phosphate dehydrogenase (SDP6); EC 1.1.5.3

Linked pathways:
diacylglycerol and triacylglycerol biosynthesis via TG(18:1(11Z)/18:2(9Z,12Z)/22:0)

Proteins:
glycerol kinase (NHO1, Q9M8L4); acylhydrolase (DSEL, O49523); glycerol 3-phosphate transporter (?, Z0Z000); glycerol-3-phosphate dehydrogenase (SDP6, Q9SS48); diglyceride lipase (?, Z0Z000); triacylglycerol lipase (SDP1, Q9LZA6)

Metabolites:
Adenosine diphosphate; Adenosine triphosphate; Behenic acid; DG(18:1(11Z)/18:2(9Z,12Z)/0:0); Glycerol; Glycerol 3-phosphate; Glycerone phosphate; Hydrogen Ion; Linoleic acid; MG(0:0/18:2(9Z,12Z)/0:0); MG(18:2(9Z,12Z)/0:0/0:0); TG(18:1(11Z)/18:2(9Z,12Z)/22:0); Water; an electron-transfer quinone; cis-Vaccenic acid; electron-transfer quinol

Description:
In higher plants, the primary seed storage reserve is triacylglycerol rather than carbohydrates. Thus, triacylglycerol degradation is an important pathway from which plants obtain energy for growth. First, triacylglycerol lipase, an enzyme localized to the oil body (storage vacuole) membrane, catalyzes the conversion of a triglyceride into a 1,2-diglyceride. Second, the predicted enzyme diglyceride lipase (coloured orange in the image) is theorized to catalyze the conversion of a 1,2-diglyceride iinto a 2-acylglycerol. Third, a 2-acylglycerol is spontaneously converted into a 1-monoglyceride. Fourth, acylhydrolase catalyzes the conversion of a 1-monoglyceride into glycerol. Fifth, glycerol kinase catalyzes the conversion of glycerol into glycerol 3-phosphate. Sixth, glycerol-3-phosphate dehydrogenase (coloured dark green in the image), localized to the mitochondrial inner membrane, catalyzes the conversion of glycerol 3-phosphate into glycerone phosphate.

References:
PMID 22303259, PMID 21477884, PMID 14756771, PMID 12586344, PMID 11130712, PMID 27862469, PMID 11130713